EMBL GEMs Emergencia timonensis SN18: Glycine and Serine Metabolism
Organism: Emergencia timonensis SN18
9 reactions and 17 genes.
The model file names no subsystems; reactions are grouped by the subsystem or pathway that their identifiers have in BiGG, VMH, KEGG or MetaCyc, so a group may be only a fragment of its pathway.

- L-Alanine + Glyoxylate <-> Glycine + Pyruvate in the cytosol. Alanine glyoxylate aminotransferase  irreversible (EC 2.6.1.44), encoded by BN6539_RS15655 [WP_067540653_1].
- L-Serine + 5,6,7,8-Tetrahydrofolate <-> Glycine + H2O + 5,10-Methylenetetrahydrofolate in the cytosol. Glycine hydroxymethyltransferase, reversible (EC 2.1.2.1), encoded by glyA [WP_067541527_1].
- Acetyl-CoA + Glycine <-> L-2-Amino-3-oxobutanoate + CoA in the cytosol. Glycine C-acetyltransferase (EC 2.3.1.37), encoded by BN6539_RS06070 [WP_067535176_1].
- 3-Phospho-D-glycerate + NAD+ -> 3-Phosphohydroxypyruvate + H+ + NADH in the cytosol. Phosphoglycerate dehydrogenase (EC 1.1.1.95), encoded by BN6539_RS06535 [WP_067535439_1] or BN6539_RS14055 [WP_067539820_1] or BN6539_RS16025 [WP_067540854_1] or WP_082907554.1.
- 3-Phosphohydroxypyruvate + L-Glutamate -> 2-Oxoglutarate + O-Phospho-L-serine in the cytosol. Phosphoserine transaminase (EC 2.6.1.52), encoded by serC [WP_067540857_1] or WP_067543446.1.
- H2O + O-Phospho-L-serine -> Phosphate + L-Serine in the cytosol. Phosphoserine phosphatase (L-serine) (EC 3.1.3.3), encoded by BN6539_RS14165 [WP_067539864_1].
- L-Serine -> Ammonium + Pyruvate in the cytosol. L-serine deaminase (EC 4.3.1.19), encoded by BN6539_RS06065 [WP_067535173_1] or BN6539_RS11380 [WP_067538437_1] or ilvA [WP_067541400_1] or BN6539_RS18005 [WP_067541554_1].
- D-Serine -> Ammonium + Pyruvate in the cytosol. D-serine deaminase (EC 4.3.1.18), encoded by BN6539_RS11195 [WP_067538382_1].
- NAD+ + L-Threonine -> L-2-Amino-3-oxobutanoate + H+ + NADH in the cytosol. L-threonine dehydrogenase (EC 1.1.1.103), encoded by BN6539_RS03680 [WP_067534067_1] or BN6539_RS11490 [WP_067538488_1].

Genes: BN6539_RS15655, glyA, BN6539_RS06070, BN6539_RS06535, BN6539_RS14055, BN6539_RS16025, WP_082907554.1, serC, WP_067543446.1, BN6539_RS14165, BN6539_RS11195, BN6539_RS06065, BN6539_RS11380, ilvA, BN6539_RS18005, BN6539_RS03680, BN6539_RS11490